matlab_r5 (LabFisUFV/lista-GEM): Gluconeogenesis
Organism: an organism or community that the file does not name
64 reactions and 56 genes.
The model file names no subsystems; reactions are grouped by the subsystem or pathway that their identifiers have in BiGG, VMH, KEGG or MetaCyc, so a group may be only a fragment of its pathway.

1. 3-methyl-2-oxobutanoate decarboxylase (r_0062), EC 4.1.1.-, 4.1.1.1, 4.1.1.43, 4.1.1.74
   3-methyl-2-oxobutanoate + H+ => CO2 + isobutyraldehyde  (cytoplasm)
   Genes: ODQ73413.1
   Note: Included by getModelFromHomology

2. aldehyde dehydrogenase (isobutyl alcohol, NAD) (r_0182), EC 1.1.1.-, 1.1.1.1, 1.1.1.284
   H+ + isobutyraldehyde + NADH => isobutanol + NAD  (cytoplasm)
   Genes: ODQ68773.1 or ODQ69736.1 or ODQ69736.1 or ODQ73546.1
   Note: Included by getModelFromHomology

3. aldehyde dehydrogenase (isobutyl alcohol, NADP) (r_0184), EC 1.1.1.2
   H+ + isobutyraldehyde + NADPH => isobutanol + NADP(+)  (cytoplasm)
   Genes: ODQ69668.1 or ODQ70217.1 or ODQ70557.1 or ODQ71050.1 or ODQ71243.1 or ODQ72826.1 or ODQ69668.1 or ODQ70217.1 or ODQ70557.1 or ODQ71050.1 or ODQ71243.1 or ODQ72826.1 or ODQ70217.1 or ODQ70557.1 or ODQ71050.1 or ODQ71243.1 or ODQ72826.1 or ODQ69668.1 or ODQ70217.1 or ODQ70557.1 or ODQ71050.1 or ODQ72826.1
   Note: Included by getModelFromHomology

4. aldehyde dehydrogenase (acetaldehyde, NADP) (r_0173), EC 1.2.1.4
   acetaldehyde + H2O + NADP(+) => acetate + 2 H+ + NADPH  (cytoplasm)
   Genes: ODQ69510.1 or ODQ70419.1 or ODQ72007.1 or ODQ73381.1 or ODQ75322.1 or ODQ69191.1 or ODQ69510.1 or ODQ70419.1 or ODQ72007.1 or ODQ73381.1 or ODQ75322.1 or ODQ69191.1 or ODQ69510.1 or ODQ70419.1 or ODQ72007.1 or ODQ73381.1 or ODQ75322.1
   Note: Included by getModelFromHomology

5. acetyl-CoA synthetase (r_0112), EC 6.2.1.1
   acetate + ATP + CoA => acetyl-CoA + AMP + diphosphate  (cytoplasm)
   Genes: ODQ74542.1
   Note: Included by getModelFromHomology

6. aldehyde dehydrogenase (indole-3-acetaldehyde, NADP) (r_0177), EC 1.2.1.4
   H2O + indol-3-ylacetaldehyde + NADP(+) => 2 H+ + indole-3-acetate + NADPH  (cytoplasm)
   Genes: ODQ69510.1 or ODQ70419.1 or ODQ72007.1 or ODQ73381.1 or ODQ75322.1 or ODQ69191.1 or ODQ69510.1 or ODQ70419.1 or ODQ72007.1 or ODQ73381.1 or ODQ75322.1 or ODQ69191.1 or ODQ69510.1 or ODQ70419.1 or ODQ72007.1 or ODQ73381.1 or ODQ75322.1
   Note: Included by getModelFromHomology

7. 3-methyl-2-oxopentanoate decarboxylase (r_0064), EC 4.1.1.-, 4.1.1.1, 4.1.1.43, 4.1.1.74
   (S)-3-methyl-2-oxopentanoate + H+ => 2-methylbutanal + CO2  (cytoplasm)
   Genes: ODQ73413.1
   Note: Included by getModelFromHomology

8. aldehyde dehydrogenase (2-methylbutanol, NAD) (r_0166), EC 1.1.1.-, 1.1.1.1, 1.1.1.284
   2-methylbutanal + H+ + NADH => 2-methylbutanol + NAD  (cytoplasm)
   Genes: ODQ68773.1 or ODQ69736.1 or ODQ69736.1 or ODQ73546.1
   Note: Included by getModelFromHomology

9. aldehyde dehydrogenase (2-methylbutanol, NADP) (r_0168), EC 1.1.1.-, 1.1.1.2
   2-methylbutanal + H+ + NADPH => 2-methylbutanol + NADP(+)  (cytoplasm)
   Genes: ODQ69053.1 or ODQ70211.1 or ODQ70901.1 or ODQ71493.1 or ODQ71580.1 or ODQ73518.1 or ODQ74579.1 or ODQ75295.1 or ODQ76080.1 or ODQ69668.1 or ODQ70217.1 or ODQ70557.1 or ODQ71050.1 or ODQ71243.1 or ODQ72826.1 or ODQ69668.1 or ODQ70217.1 or ODQ70557.1 or ODQ71050.1 or ODQ71243.1 or ODQ72826.1 or ODQ68886.1 or ODQ70211.1 or ODQ70901.1 or ODQ71493.1 or ODQ73518.1 or ODQ75295.1 or ODQ76080.1 or ODQ69053.1 or ODQ70211.1 or ODQ70901.1 or ODQ71493.1 or ODQ71580.1 or ODQ73518.1 or ODQ74579.1 or ODQ75295.1 or ODQ76080.1 or ODQ70217.1 or ODQ70557.1 or ODQ71050.1 or ODQ71243.1 or ODQ72826.1 or ODQ69668.1 or ODQ70217.1 or ODQ70557.1 or ODQ71050.1 or ODQ72826.1
   Note: Included by getModelFromHomology

10. 4-methyl-2-oxopentanoate decarboxylase (r_0072), EC 4.1.1.-
   4-methyl-2-oxopentanoate + H+ => 3-methylbutanal + CO2  (cytoplasm)
   Genes: ODQ73413.1
   Note: Included by getModelFromHomology

11. aldehyde dehydrogenase (isoamyl alcohol, NAD) (r_0179), EC 1.1.1.-, 1.1.1.1, 1.1.1.284
   3-methylbutanal + H+ + NADH => isoamylol + NAD  (cytoplasm)
   Genes: ODQ68773.1 or ODQ69736.1 or ODQ69736.1 or ODQ73546.1
   Note: Included by getModelFromHomology

12. aldehyde dehydrogenase (isoamyl alcohol, NADP) (r_0181), EC 1.1.1.2
   3-methylbutanal + H+ + NADPH => isoamylol + NADP(+)  (cytoplasm)
   Genes: ODQ69668.1 or ODQ70217.1 or ODQ70557.1 or ODQ71050.1 or ODQ71243.1 or ODQ72826.1 or ODQ69668.1 or ODQ70217.1 or ODQ70557.1 or ODQ71050.1 or ODQ71243.1 or ODQ72826.1 or ODQ70217.1 or ODQ70557.1 or ODQ71050.1 or ODQ71243.1 or ODQ72826.1 or ODQ69668.1 or ODQ70217.1 or ODQ70557.1 or ODQ71050.1 or ODQ72826.1
   Note: Included by getModelFromHomology

13. acetyl-CoA synthetase nuclear (r_0114), EC 6.2.1.1
   acetate + ATP + CoA => acetyl-CoA + AMP + diphosphate  (nucleus)
   Genes: ODQ74542.1
   Note: Included by getModelFromHomology

14. mitochondrial alcohol dehydrogenase (r_0165), EC 1.1.1.1
   acetaldehyde + H+ + NADH => ethanol + NAD  (mitochondrion)
   Genes: ODQ68773.1 or ODQ69736.1 or ODQ69736.1
   Note: Included by getModelFromHomology

15. aldehyde dehydrogenase (2-methylbutanol, NAD) (r_0167), EC 1.1.1.1
   2-methylbutanal + H+ + NADH => 2-methylbutanol + NAD  (mitochondrion)
   Genes: ODQ68773.1 or ODQ69736.1 or ODQ69736.1
   Note: Included by getModelFromHomology

16. aldehyde dehydrogenase (2-phenylethanol, NAD) (r_0169), EC 1.1.1.-, 1.1.1.1, 1.1.1.284
   H+ + NADH + phenylacetaldehyde => 2-phenylethanol + NAD  (cytoplasm)
   Genes: ODQ68773.1 or ODQ69736.1 or ODQ69736.1 or ODQ73546.1
   Note: Included by getModelFromHomology

17. aldehyde dehydrogenase (2-phenylethanol, NAD) (r_0170), EC 1.1.1.1
   H+ + NADH + phenylacetaldehyde => 2-phenylethanol + NAD  (mitochondrion)
   Genes: ODQ68773.1 or ODQ69736.1 or ODQ69736.1
   Note: Included by getModelFromHomology

18. aldehyde dehydrogenase (2-phenylethanol, NADP) (r_0171), EC 1.1.1.2
   H+ + NADPH + phenylacetaldehyde => 2-phenylethanol + NADP(+)  (cytoplasm)
   Genes: ODQ69668.1 or ODQ70217.1 or ODQ70557.1 or ODQ71050.1 or ODQ71243.1 or ODQ72826.1 or ODQ69668.1 or ODQ70217.1 or ODQ70557.1 or ODQ71050.1 or ODQ71243.1 or ODQ72826.1 or ODQ70217.1 or ODQ70557.1 or ODQ71050.1 or ODQ71243.1 or ODQ72826.1 or ODQ69668.1 or ODQ70217.1 or ODQ70557.1 or ODQ71050.1 or ODQ72826.1
   Note: Included by getModelFromHomology

19. aldehyde dehydrogenase (3-aminopropanal, NAD) (r_0172), EC 1.2.1.3
   3-aminopropanal + H2O + NAD => beta-alanine + 2 H+ + NADH  (cytoplasm)
   Genes: ODQ69510.1 or ODQ70419.1 or ODQ72007.1 or ODQ73381.1 or ODQ75322.1 or ODQ69191.1 or ODQ69510.1 or ODQ70419.1 or ODQ72007.1 or ODQ73381.1 or ODQ75322.1 or ODQ70788.1 or ODQ69191.1 or ODQ69510.1 or ODQ70419.1 or ODQ72007.1 or ODQ73381.1 or ODQ75322.1
   Note: Included by getModelFromHomology

20. aldehyde dehydrogenase (acetylaldehyde, NAD) (r_0174), EC 1.2.1.5
   acetaldehyde + H2O + NAD => acetate + 2 H+ + NADH  (mitochondrion)
   Genes: ODQ69191.1 or ODQ69510.1 or ODQ70419.1 or ODQ71777.1 or ODQ72007.1 or ODQ73381.1 or ODQ75322.1 or ODQ69510.1 or ODQ70419.1 or ODQ72007.1 or ODQ73381.1 or ODQ75322.1 or ODQ69191.1 or ODQ69510.1 or ODQ70419.1 or ODQ72007.1 or ODQ73381.1 or ODQ75322.1 or ODQ69191.1 or ODQ69510.1 or ODQ70419.1 or ODQ72007.1 or ODQ73381.1 or ODQ75322.1
   Note: Included by getModelFromHomology

21. acetyl-CoA synthetase (r_0113), EC 6.2.1.1
   acetate + ATP + CoA => acetyl-CoA + AMP + diphosphate  (mitochondrion)
   Genes: ODQ74542.1
   Note: Included by getModelFromHomology

22. aldehyde dehydrogenase (acetylaldehyde, NADP) (r_0175), EC 1.2.1.5
   acetaldehyde + H2O + NADP(+) => acetate + 2 H+ + NADPH  (mitochondrion)
   Genes: ODQ69191.1 or ODQ69510.1 or ODQ70419.1 or ODQ71777.1 or ODQ72007.1 or ODQ73381.1 or ODQ75322.1 or ODQ69510.1 or ODQ70419.1 or ODQ72007.1 or ODQ73381.1 or ODQ75322.1 or ODQ69191.1 or ODQ69510.1 or ODQ70419.1 or ODQ72007.1 or ODQ73381.1 or ODQ75322.1 or ODQ69191.1 or ODQ69510.1 or ODQ70419.1 or ODQ72007.1 or ODQ73381.1 or ODQ75322.1
   Note: Included by getModelFromHomology

23. aldehyde dehydrogenase (indole-3-acetaldehyde, NAD) (r_0176), EC 1.2.1.5
   H2O + indol-3-ylacetaldehyde + NAD => 2 H+ + indole-3-acetate + NADH  (mitochondrion)
   Genes: ODQ69191.1 or ODQ69510.1 or ODQ70419.1 or ODQ71777.1 or ODQ72007.1 or ODQ73381.1 or ODQ75322.1 or ODQ69510.1 or ODQ70419.1 or ODQ72007.1 or ODQ73381.1 or ODQ75322.1 or ODQ69191.1 or ODQ69510.1 or ODQ70419.1 or ODQ72007.1 or ODQ73381.1 or ODQ75322.1 or ODQ69191.1 or ODQ69510.1 or ODQ70419.1 or ODQ72007.1 or ODQ73381.1 or ODQ75322.1
   Note: Included by getModelFromHomology

24. aldehyde dehydrogenase (indole-3-acetaldehyde, NADP) (r_0178), EC 1.2.1.5
   H2O + indol-3-ylacetaldehyde + NADP(+) => 2 H+ + indole-3-acetate + NADPH  (mitochondrion)
   Genes: ODQ69191.1 or ODQ69510.1 or ODQ70419.1 or ODQ71777.1 or ODQ72007.1 or ODQ73381.1 or ODQ75322.1 or ODQ69510.1 or ODQ70419.1 or ODQ72007.1 or ODQ73381.1 or ODQ75322.1 or ODQ69191.1 or ODQ69510.1 or ODQ70419.1 or ODQ72007.1 or ODQ73381.1 or ODQ75322.1 or ODQ69191.1 or ODQ69510.1 or ODQ70419.1 or ODQ72007.1 or ODQ73381.1 or ODQ75322.1
   Note: Included by getModelFromHomology

25. aldehyde dehydrogenase (isoamyl alcohol, NAD) (r_0180), EC 1.1.1.1
   3-methylbutanal + H+ + NADH => isoamylol + NAD  (mitochondrion)
   Genes: ODQ68773.1 or ODQ69736.1 or ODQ69736.1
   Note: Included by getModelFromHomology

26. aldehyde dehydrogenase (isobutyl alcohol, NAD) (r_0183), EC 1.1.1.1
   H+ + isobutyraldehyde + NADH => isobutanol + NAD  (mitochondrion)
   Genes: ODQ68773.1 or ODQ69736.1 or ODQ69736.1
   Note: Included by getModelFromHomology

27. aldehyde dehydrogenase (phenylacetaldehyde, NAD) (r_0185), EC 1.2.1.3
   H2O + NAD + phenylacetaldehyde => 2 H+ + NADH + phenylacetic acid  (cytoplasm)
   Genes: ODQ69510.1 or ODQ70419.1 or ODQ72007.1 or ODQ73381.1 or ODQ75322.1 or ODQ69191.1 or ODQ69510.1 or ODQ70419.1 or ODQ72007.1 or ODQ73381.1 or ODQ75322.1 or ODQ69191.1 or ODQ69510.1 or ODQ70419.1 or ODQ72007.1 or ODQ73381.1 or ODQ75322.1
   Note: Included by getModelFromHomology

28. aldehyde dehydrogenase (tryptophol, NAD) (r_0187), EC 1.1.1.1
   H+ + indol-3-ylacetaldehyde + NADH => NAD + tryptophol  (mitochondrion)
   Genes: ODQ68773.1 or ODQ69736.1 or ODQ69736.1
   Note: Included by getModelFromHomology

29. Aminobutyraldehyde dehydrogenase (r_0201), EC 1.2.1.5
   4-aminobutanal + H2O + NAD => gamma-aminobutyrate + 2 H+ + NADH  (mitochondrion)
   Genes: ODQ69191.1 or ODQ69510.1 or ODQ70419.1 or ODQ71777.1 or ODQ72007.1 or ODQ73381.1 or ODQ75322.1 or ODQ69510.1 or ODQ70419.1 or ODQ72007.1 or ODQ73381.1 or ODQ75322.1 or ODQ69191.1 or ODQ69510.1 or ODQ70419.1 or ODQ72007.1 or ODQ73381.1 or ODQ75322.1 or ODQ69191.1 or ODQ69510.1 or ODQ70419.1 or ODQ72007.1 or ODQ73381.1 or ODQ75322.1
   Note: Included by getModelFromHomology

30. D-fructose 1-phosphate D-glyceraldehyde-3-phosphate-lyase (r_0322), EC 4.1.2.13
   D-fructose 1-phosphate <=> D-glyceraldehyde + dihydroxyacetone phosphate  (cytoplasm)
   Genes: ODQ72705.1
   Note: Included by getModelFromHomology

31. fructose-bisphosphate aldolase (r_0450), EC 4.1.2.13
   D-fructose 1,6-bisphosphate <=> dihydroxyacetone phosphate + glyceraldehyde 3-phosphate  (cytoplasm)
   Genes: ODQ72705.1
   Note: Included by getModelFromHomology

32. sedoheptulose 1,7-bisphosphate D-glyceraldehyde-3-phosphate-lyase (r_0990), EC 4.1.2.13
   sedoheptulose 1,7-bisphosphate <=> D-erythrose 4-phosphate + dihydroxyacetone phosphate  (cytoplasm)
   Genes: ODQ72705.1
   Note: Included by getModelFromHomology

33. triose-phosphate isomerase (r_1054), EC 5.3.1.1
   dihydroxyacetone phosphate <=> glyceraldehyde 3-phosphate  (cytoplasm)
   Genes: ODQ69158.1 or ODQ69323.1
   Note: Included by getModelFromHomology

34. glyceraldehyde-3-phosphate dehydrogenase (r_0486), EC 1.2.1.12
   glyceraldehyde 3-phosphate + NAD + phosphate <=> 1,3-bisphospho-D-glycerate + H+ + NADH  (cytoplasm)
   Genes: ODQ75822.1 or ODQ75822.1
   Note: Included by getModelFromHomology

35. phosphoglycerate kinase (r_0892), EC 2.7.2.3
   1,3-bisphospho-D-glycerate + ADP <=> 3-phosphonato-D-glycerate(3-) + ATP  (cytoplasm)
   Genes: ODQ69690.1
   Note: Included by getModelFromHomology

36. phosphoglycerate mutase (r_0893), EC 5.4.2.11
   3-phosphonato-D-glycerate(3-) <=> 2-phospho-D-glyceric acid  (cytoplasm)
   Genes: RHTO_04793 or RHTO_07535 or RHTO_07773
   Note: Identified by MENECO to produce biomass components

37. enolase (r_0366), EC 4.2.1.11
   2-phospho-D-glyceric acid <=> H2O + phosphoenolpyruvate  (cytoplasm)
   Genes: ODQ74427.1
   Note: Included by getModelFromHomology

38. pyruvate kinase (r_0962), EC 2.7.1.40
   ADP + H+ + phosphoenolpyruvate => ATP + pyruvate  (cytoplasm)
   Genes: ODQ76269.1
   Note: Included by getModelFromHomology

39. pyruvate decarboxylase (r_0959), EC 4.1.1.-, 4.1.1.1, 4.1.1.43, 4.1.1.74
   H+ + pyruvate => acetaldehyde + CO2  (cytoplasm)
   Genes: ODQ73413.1
   Note: Included by getModelFromHomology

40. acetaldehyde condensation (r_0095), EC 4.1.1.-, 4.1.1.1, 4.1.1.43, 4.1.1.74
   2 acetaldehyde => (R)-acetoin  (cytoplasm)
   Genes: ODQ73413.1
   Note: Included by getModelFromHomology

41. pyruvate decarboxylase (acetoin-forming) (r_0960), EC 4.1.1.-, 4.1.1.1, 4.1.1.43, 4.1.1.74
   acetaldehyde + H+ + pyruvate => (R)-acetoin + CO2  (cytoplasm)
   Genes: ODQ73413.1
   Note: Included by getModelFromHomology

42. alcohol dehydrogenase, (acetaldehyde to ethanol) (r_2115), EC 1.1.1.1
   acetaldehyde + H+ + NADH => ethanol + NAD  (cytoplasm)
   Genes: ODQ68773.1 or ODQ69736.1 or ODQ69736.1
   Note: Included by getModelFromHomology

43. alcohol dehydrogenase (ethanol to acetaldehyde) (r_0163), EC 1.1.1.1
   ethanol + NAD => acetaldehyde + H+ + NADH  (cytoplasm)
   Genes: ODQ68773.1 or ODQ69736.1
   Note: Included by getModelFromHomology

44. acetaldehyde dehydrogenase (r_2116), EC 1.2.1.3
   acetaldehyde + H2O + NAD => acetate + H+ + NADH  (cytoplasm)
   Genes: ODQ69191.1 or ODQ69510.1 or ODQ70419.1 or ODQ71777.1 or ODQ72007.1 or ODQ73381.1 or ODQ75322.1 or ODQ69510.1 or ODQ70419.1 or ODQ72007.1 or ODQ73381.1 or ODQ75322.1 or ODQ69191.1 or ODQ69510.1 or ODQ70419.1 or ODQ72007.1 or ODQ73381.1 or ODQ75322.1 or ODQ70788.1 or ODQ69191.1 or ODQ69510.1 or ODQ70419.1 or ODQ72007.1 or ODQ73381.1 or ODQ75322.1
   Note: Included by getModelFromHomology

45. diphosphoglyceromutase (r_0356), EC 5.4.2.11
   1,3-bisphospho-D-glycerate <=> H+ + 2,3-bisphospho-D-glyceric acid  (cytoplasm)
   Genes: RHTO_07773
   Note: Identified by MENECO to produce biomass components

46. formaldehyde dehydrogenase (r_0443), EC 1.1.1.-, 1.1.1.1, 1.1.1.284
   formaldehyde + glutathione + NAD => H+ + NADH + S-formylglutathione  (cytoplasm)
   Genes: ODQ73546.1
   Note: Included by getModelFromHomology

47. hexokinase (D-fructose:ATP) (r_0533), EC 2.7.1.1
   ATP + D-fructose => ADP + D-fructose 6-phosphate + H+  (cytoplasm)
   Genes: ODQ72957.1 or ODQ76220.1 or ODQ72957.1 or ODQ76220.1
   Note: Included by getModelFromHomology

48. glucose-6-phosphate isomerase (r_0467), EC 5.3.1.9
   D-glucose 6-phosphate <=> D-fructose 6-phosphate  (cytoplasm)
   Genes: ODQ75626.1
   Note: Included by getModelFromHomology

49. phosphofructokinase (r_0886), EC 2.7.1.11
   ATP + D-fructose 6-phosphate => ADP + D-fructose 1,6-bisphosphate + H+  (cytoplasm)
   Genes: ODQ68926.1
   Note: Included by getModelFromHomology

50. fructose-bisphosphatase (r_0449), EC 3.1.3.11
   D-fructose 1,6-bisphosphate + H2O => D-fructose 6-phosphate + phosphate  (cytoplasm)
   Genes: ODQ71522.1
   Note: Included by getModelFromHomology

51. hexokinase (D-glucose:ATP) (r_0534), EC 2.7.1.1, 2.7.1.2
   ATP + D-glucose => ADP + D-glucose 6-phosphate + H+  (cytoplasm)
   Genes: ODQ72957.1 or ODQ76220.1 or ODQ72957.1 or ODQ76220.1
   Note: Included by getModelFromHomology

52. phosphoglucomutase (r_0888), EC 5.4.2.2
   D-glucose 6-phosphate <=> D-glucose 1-phosphate  (cytoplasm)
   Genes: ODQ72706.1
   Note: Included by getModelFromHomology

53. hexokinase (D-mannose:ATP) (r_0535), EC 2.7.1.1
   ATP + D-mannose => ADP + D-mannose 6-phosphate + H+  (cytoplasm)
   Genes: ODQ72957.1 or ODQ76220.1 or ODQ72957.1 or ODQ76220.1
   Note: Included by getModelFromHomology

54. indole-3-pyruvate decarboxylase (r_0567), EC 4.1.1.-, 4.1.1.1, 4.1.1.43, 4.1.1.74
   H+ + indole-3-pyruvate => CO2 + indol-3-ylacetaldehyde  (cytoplasm)
   Genes: ODQ73413.1
   Note: Included by getModelFromHomology

55. aldehyde dehydrogenase (tryptophol, NAD) (r_0186), EC 1.1.1.-, 1.1.1.1, 1.1.1.284
   H+ + indol-3-ylacetaldehyde + NADH => NAD + tryptophol  (cytoplasm)
   Genes: ODQ68773.1 or ODQ69736.1 or ODQ69736.1 or ODQ73546.1
   Note: Included by getModelFromHomology

56. phosphoenolpyruvate carboxykinase (r_0884), EC 4.1.1.49
   ATP + oxaloacetate => ADP + CO2 + phosphoenolpyruvate  (cytoplasm)
   Genes: ODQ75488.1
   Note: Included by getModelFromHomology

57. phosphopentomutase (r_0907), EC 5.4.2.2, 5.4.2.7
   alpha-D-ribose 1-phosphate(2-) <=> ribose-5-phosphate  (cytoplasm)
   Genes: ODQ73134.1 or ODQ72706.1
   Note: Included by getModelFromHomology

58. pyruvate dehydrogenase (r_0961), EC 1.2.4.1, 1.8.1.4, 2.3.1.12
   CoA + NAD + pyruvate => acetyl-CoA + CO2 + NADH  (mitochondrion)
   Genes: ODQ70549.1 and ODQ74985.1 and ODQ76554.1 and ODQ71639.1 and ODQ75009.1
   Note: Included by getModelFromHomology

59. UDPglucose 4-epimerase (r_1070), EC 5.1.3.2, 5.1.3.3
   UDP-D-glucose <=> UDP-D-galactose  (cytoplasm)
   Genes: ODQ69622.1
   Note: Included by getModelFromHomology

60. glycine-cleavage complex (lipoamide) (r_0505), EC 1.2.4.2, 1.4.4.2, 1.8.1.4, 2.1.2.10, 2.3.1.61
   dihydrolipoamide + NAD => H+ + lipoamide + NADH  (mitochondrion)
   Genes: (ODQ72966.1 and ODQ76554.1 and ODQ74141.1) or (ODQ72966.1 and ODQ76554.1 and ODQ74141.1) or ODQ74141.1
   Note: Included by getModelFromHomology

61. oxoglutarate dehydrogenase (lipoamide) (r_0832), EC 1.2.4.2, 1.8.1.4, 2.3.1.61
   2-oxoglutarate + H+ + lipoamide => CO2 + S(8)-succinyldihydrolipoamide  (mitochondrion)
   Genes: ODQ72966.1 and ODQ76554.1 and ODQ74141.1
   Note: Included by getModelFromHomology

62. oxoglutarate dehydrogenase (dihydrolipoamide S-succinyltransferase) (r_0831), EC 1.2.4.2, 1.8.1.4, 2.3.1.61
   CoA + S(8)-succinyldihydrolipoamide => dihydrolipoamide + succinyl-CoA  (mitochondrion)
   Genes: ODQ72966.1 and ODQ76554.1 and ODQ74141.1
   Note: Included by getModelFromHomology

63. phosphofructokinase (s7p) (r_0887), EC 2.7.1.11
   ATP + sedoheptulose 7-phosphate => ADP + H+ + sedoheptulose 1,7-bisphosphate  (cytoplasm)
   Genes: ODQ68926.1
   Note: Included by getModelFromHomology

64. sedoheptulose bisphosphatase (r_2126), EC 3.1.3.37
   sedoheptulose 1,7-bisphosphate => phosphate + sedoheptulose 7-phosphate  (cytoplasm)
   Genes: ODQ74911.1
   Note: Included by getModelFromHomology